One subsystem of SRR22360817_bin.27 (ParkinsonLab/Chicken_microbiome), a genome-scale metabolic model of an organism or community that the file does not name: 3 reactions and 1 gene.

- ATP + L-Glutamate + NH3 => Phosphate + H+ + ADP + L-Glutamine in the cytosol. L-Glutamate:ammonia ligase (ADP-forming) (EC 6.3.1.2), encoded by k141_82914_3884_2715.
- ATP + NH3 + Undecaprenyl-diphospho-N-acetylmuramoyl-(N-acetylglucosamine)-L-alanyl-D-glutamyl-L-lysyl-D-alanyl-D-alanine => Phosphate + H+ + ADP + Undecaprenyl-diphospho-N-acetylmuramoyl-(N-acetylglucosamine)-L-alanyl-D-glutaminyl-L-lysyl-D-alanyl-D-alanine in the cytosol. glutamine synthetase, putative (EC 6.3.1.2), encoded by k141_82914_3884_2715.
- ATP + NH3 + Undecaprenyl-diphospho-N-acetylmuramoyl--N-acetylglucosamine-L-ala-D-glu-meso-2-6-diaminopimeloyl-D-ala-D-ala => Phosphate + H+ + ADP + Undecaprenyl-diphospho-N-acetylmuramoyl-(N-acetylglucosamine)-L-alanyl-D-glutaminyl-meso-2,6-diaminopimeloyl-D-alanyl-D-alanine in the cytosol. glutamine synthetase, putative (EC 6.3.1.2), encoded by k141_82914_3884_2715.

Subsystem: L-glutamine biosynthesis I